Nicotinate and nicotinamide metabolism in Pseudomonas putida ND6
Subsystem of Path2Models BMID000000142059, a genome-scale metabolic model of Pseudomonas putida ND6. It holds 19 reactions and 18 genes.
The model assigns no subsystems; reactions are grouped by the KEGG pathway of their KEGG reaction, so a group may be only a fragment of its pathway. Arrows are two-way because the pipeline did not curate directions.

1. Maleate cis-trans-isomerase, EC 5.2.1.1
   fumarate(2-) <-> maleate(2-)  (intracellular)
   Genes: YSA_08971
   KEGG R01087

2. L-aspartate:oxygen oxidoreductase, EC 1.4.3.16
   H(+) + hydrogen peroxide + Iminoaspartate <-> dioxygen + L-aspartate(1-)  (intracellular)
   Genes: YSA_02798
   KEGG R00481

3. L-aspartate:NADP+ oxidoreductase (deaminating), EC 1.4.1.21
   H(+) + H(+) + Iminoaspartate + NADPH <-> L-aspartate(1-) + NADP(+)  (intracellular)
   Genes: YSA_02798
   KEGG R07407

4. L-aspartate:NAD+ oxidoreductase (deaminating), EC 1.4.1.21
   H(+) + H(+) + NADH(2-) + Iminoaspartate <-> L-aspartate(1-) + NAD(+)  (intracellular)
   Genes: YSA_02798
   KEGG R07410

5. 6-hydroxynicotinate,NADH:oxygen oxidoreductase (3-hydroxylating, decarboxylating), EC 1.14.13.114
   2 H(+) + NADH(2-) + dioxygen + 6-hydroxynicotinate <-> CO(2) + H2O + NAD(+) + pyridine-2,5-diol  (intracellular)
   Genes: YSA_08966
   KEGG R08764

6. Nicotinate-nucleotide:pyrophosphate phosphoribosyltransferase (carboxylating), EC 2.4.2.19
   2 H(+) + 5-phosphoribosyl diphosphate + quinolinate(2-) <-> diphosphate(3-) + CO(2) + nicotinate beta-D-ribonucleotide  (intracellular)
   Genes: YSA_06639
   KEGG R03348

7. Deamino-NAD+ nucleotidohydrolase, EC 3.6.1.22, 3.6.1.9
   H2O + deamido-NAD(2-) <-> 2 H(+) + AMP + nicotinate beta-D-ribonucleotide  (intracellular)
   Genes: YSA_08723
   KEGG R03004

8. Nicotinate D-ribonucleotide phosphohydrolase, EC 3.1.3.5
   nicotinate beta-D-ribonucleotide + H2O <-> beta-D-ribosylnicotinate + phosphate  (intracellular)
   Genes: YSA_00512 or YSA_02531 or YSA_02819
   KEGG R03346

9. ATP:nicotinamide-nucleotide adenylyltransferase, EC 2.7.7.1, 2.7.7.18
   H(+) + nicotinate beta-D-ribonucleotide + ATP <-> diphosphate(3-) + deamido-NAD(2-)  (intracellular)
   Genes: YSA_03728
   KEGG R03005

10. deamido-NAD+:ammonia ligase (AMP-forming), EC 6.3.1.5, 6.3.5.1
   H(+) + diphosphate(3-) + AMP + NAD(+) <-> NH4(+) + ATP + deamido-NAD(2-)  (intracellular)
   Genes: YSA_03854
   KEGG R00189

11. Deamido-NAD+:L-glutamine amido-ligase (AMP-forming), EC 6.3.1.5, 6.3.5.1
   H2O + ATP + deamido-NAD(2-) + L-glutamine zwitterion <-> H(+) + diphosphate(3-) + AMP + NAD(+) + L-glutamate  (intracellular)
   Genes: YSA_03854
   KEGG R00257

12. NAD+ phosphohydrolase, EC 3.6.1.22, 3.6.1.9, 6.5.1.2
   H2O + NAD(+) <-> 2 H(+) + AMP + beta-nicotinamide D-ribonucleotide  (intracellular)
   Genes: YSA_08723
   KEGG R00103

13. ATP:nicotinamide-nucleotide adenylyltransferase, EC 2.7.7.1, 2.7.7.18
   H(+) + ATP + beta-nicotinamide D-ribonucleotide <-> diphosphate(3-) + NAD(+)  (intracellular)
   Genes: YSA_03728
   KEGG R00137

14. ATP:NAD+ 2'-phosphotransferase, EC 2.7.1.23
   H(+) + NADP(+) + ADP <-> ATP + NAD(+)  (intracellular)
   Genes: YSA_01760 or YSA_01473 or YSA_05276 or YSA_05278 or YSA_05280
   KEGG R00104

15. NADPH:NAD+ oxidoreductase, EC 1.6.1.1, 1.6.1.2
   NADPH + NAD(+) <-> NADH(2-) + NADP(+)  (intracellular)
   Genes: YSA_01473 or YSA_05276 or YSA_05278 or YSA_05280 or YSA_01760
   KEGG R00112

16. Nicotinate D-ribonucleotide:diphosphate phosphoribosyltransferase, EC 2.4.2.11
   H(+) + nicotinate + 5-phosphoribosyl diphosphate <-> diphosphate(3-) + nicotinate beta-D-ribonucleotide  (intracellular)
   Genes: YSA_03852
   KEGG R01724

17. Nicotinamide ribonucleotide phosphohydrolase, EC 3.1.3.5
   H2O + beta-nicotinamide D-ribonucleotide <-> beta-nicotinamide D-riboside + phosphate  (intracellular)
   Genes: YSA_00512 or YSA_02531 or YSA_02819
   KEGG R02323

18. glycerone phosphate:iminosuccinate alkyltransferase (cyclizing), EC 2.5.1.72
   Iminoaspartate + glycerone phosphate <-> 2 H2O + quinolinate(2-) + phosphate  (intracellular)
   Genes: YSA_07550
   KEGG R04292

19. N-formylmaleamic acid amidohydrolase, EC 3.5.1.106
   H2O + N-formylmaleamate <-> H(+) + formate + maleamate  (intracellular)
   Genes: YSA_08969
   KEGG R09126

Genes: YSA_08971, YSA_08723, YSA_02798, YSA_07550, YSA_06639, YSA_08966, YSA_00512, YSA_02531, YSA_02819, YSA_03728, YSA_03854, YSA_03852, YSA_01760, YSA_01473, YSA_05276, YSA_05278, YSA_05280, YSA_08969